One subsystem of Lactobacillus rhamnosus strain Lrh2 (Tjmoutinho/Lactobacillus), a genome-scale metabolic model of Lacticaseibacillus rhamnosus: 7 reactions and 7 genes.
The model file names no subsystems; reactions are grouped by the subsystem or pathway that their identifiers have in BiGG, VMH, KEGG or MetaCyc, so a group may be only a fragment of its pathway.

1. L-Tyrosine:2-oxoglutarate aminotransferase, EC 2.6.1.1, 2.6.1.5, 2.6.1.57
   2-Oxoglutarate + L-Tyrosine ⇌ L-Glutamate + p-hydroxyphenylpyruvate  (cytosol)
   Genes: (47715_._163_._peg_._1152 or 47715_._163_._peg_._708) or (47715_._163_._peg_._2414 or 47715_._163_._peg_._564 or 47715_._163_._peg_._712) or (47715_._163_._peg_._1325 or 47715_._163_._peg_._2240)

2. all-trans-octaprenyl-diphosphate:4-hydroxybenzoate 3-octaprenyltransferase, EC 2.5.1.-, 2.5.1.39
   4-Hydroxybenzoate + Farnesylfarnesylgeraniol → PPi + H+ + 3-Octaprenyl-4-hydroxybenzoate  (cytosol)

3. 3-octaprenyl-4-hydroxybenzoate carboxy-lyase, EC 4.1.1.-
   H+ + 3-Octaprenyl-4-hydroxybenzoate → CO2 + 2-Octaprenylphenol  (cytosol)

4. S-adenosyl-L-methionine:3-(all-trans-octaprenyl)benzene-1,2-diol 2-O-methyltransferase, EC 2.1.1.222
   S-Adenosyl-L-methionine + 2-Octaprenyl-6-hydroxyphenol → S-Adenosyl-homocysteine + H+ + 2-Octaprenyl-6-methoxyphenol  (cytosol)

5. rxn03397_c, EC 2.1.1.201
   S-Adenosyl-L-methionine + 2-Octaprenyl-6-methoxy-1,4-benzoquinone → S-Adenosyl-homocysteine + H+ + 2-Octaprenyl-3-methyl-6-methoxy-1,4-benzoquinone  (cytosol)

6. 2-Octaprenyl-3-methyl-6-methoxy-1,4-benzoquinone ,NADPH2:oxygen oxidoreductase, EC 1.14.13.-
   NADPH + O2 + H+ + 2-Octaprenyl-3-methyl-6-methoxy-1,4-benzoquinone → H2O + NADP + 2-Octaprenyl-3-methyl-5-hydroxy-6-methoxy-1,4-benzoquinone  (cytosol)

7. 3-demethylubiquinone-9 3-o-methyltransferase, EC 2.1.1.64
   S-Adenosyl-L-methionine + 2-Octaprenyl-3-methyl-5-hydroxy-6-methoxy-1,4-benzoquinone → S-Adenosyl-homocysteine + H+ + Ubiquinone-8  (cytosol)

Subsystem: Ubiquinone and other terpenoid-quinone biosynthesis